A KEGG organism pathway
Organism: Escherichia coli JJ1886 (Prokaryotes > Bacteria > Enterobacteria > Escherichia)
The steps and any description are KEGG's general ones. This genome's genes are matched to them by orthology.

## Reactions
- Chorismate <=> Isochorismate (R01717, EC 5.4.4.2). Catalysed by isochorismate synthase: P423_02910; menaquinone-specific isochorismate synthase: P423_12680.
- Isochorismate => (2S,3S)-2,3-Dihydro-2,3-dihydroxybenzoate. Isochorismate + H2O <=> (2S,3S)-2,3-Dihydro-2,3-dihydroxybenzoate + Pyruvate (R03037, EC 3.3.2.1). Catalysed by bifunctional isochorismate lyase / aryl carrier protein: P423_02920.
- (2S,3S)-2,3-Dihydro-2,3-dihydroxybenzoate => 2,3-Dihydroxybenzoate. (2S,3S)-2,3-Dihydro-2,3-dihydroxybenzoate + NAD+ <=> 2,3-Dihydroxybenzoate + NADH + H+ (R01505, EC 1.3.1.28). Catalysed by 2,3-dihydro-2,3-dihydroxybenzoate dehydrogenase: P423_02925.
- 2,3-Dihydroxybenzoate => Enterochelin. 6 ATP + 3 2,3-Dihydroxybenzoate + 3 L-Serine <=> Enterochelin + 6 AMP + 6 Diphosphate (R07644, EC 6.3.2.14). Catalysed by bifunctional isochorismate lyase / aryl carrier protein: P423_02920; enterobactin synthetase component D / holo-[acyl-carrier protein] synthase: P423_02855; 2,3-dihydroxybenzoate---[aryl-carrier protein] ligase: entE (P423_02915); L-serine---[L-seryl-carrier protein] ligase: entF (P423_02875).
- Isochorismate => Salicylate. Isochorismate <=> Salicylate + Pyruvate (R06602, EC 4.2.99.21). Catalysed by salicylate synthetase: P423_11035.

## Other genes on the map
- P423_02930: acyl-CoA esterase [K24147]
- entE (P423_11080): enterobactin synthase subunit E [K04783; EC 6.3.2.-]
- P423_11060: peptide synthetase [K04784]
- P423_11070: oxidoreductase [K04785]
- P423_11065: polyketide synthase [K04786]

The pathway described above: Biosynthesis of siderophore group nonribosomal peptides - Escherichia coli JJ1886
KEGG pathway ecoj01053
Class: Metabolism > Metabolism of terpenoids and polyketides
